# Sulfur cycle - Pseudocoprococcus catus
KEGG pathway cct01320
Organism: Pseudocoprococcus catus (Prokaryotes > Bacteria > Clostridia > Pseudocoprococcus)
The steps and any description are KEGG's general ones. This genome's genes are matched to them by orthology.
Class: Pathway map

Sulfur is one of the six most common chemical elements CHNOPS that constitute living organisms. This map shows a biogeochemical cycle of sulfur compounds and how different microorganisms are responsible for chemical transformations under different environments including atmospheric, hydrospheric and lithospheric environments. Details of chemical reactions and responsible enzymes are shown in map00920 for Sulfur metabolism. Here chemical transformations are represented by KEGG modules, including sulfur reduction from elemental sulfur to hydrogen sulfide by sulfur-reducing bacteria and archaea, sulfide oxidation from hydrogen sulfide to elemental sulfur by sulfur-oxidizing phototrophs, sulfur oxidataion from thiosulfate to sulfate by sulfur-oxidizing chemotrophs, dissimilatory sulfate reduction by sulfate-reducing bacteria and archaea, and assimilatory sulfate reduction by both prokaryotes and eukaryotes excluding animals.

## Reactions
Hydrogen sulfide => L-Cysteine. O-Acetyl-L-serine + Hydrogen sulfide <=> L-Cysteine + Acetate (R00897, EC 2.5.1.47). Catalysed by cysteine synthase: CC1_25330.

## Modules complete in this genome
Cysteine biosynthesis, serine => cysteine (M00021)
